A KEGG organism pathway
Organism: Synechococcus sp. JA-3-3Ab (Prokaryotes > Bacteria > Cyanobacteriota > Synechococcus)
The steps and any description are KEGG's general ones. This genome's genes are matched to them by orthology.

Reactions:
Formamide => Ammonia. Formamide + H2O <=> Formate + Ammonia (R00524, EC 3.5.1.49). Catalysed by formamidase: CYA_2435.
L-Asparagine => L-Aspartate. L-Asparagine + H2O <=> L-Aspartate + Ammonia (R00485, EC 3.5.1.1). Catalysed by L-asparaginase: CYA_0931.
3-Cyano-L-alanine => gamma-Glutamyl-beta-cyanoalanine. 3-Cyano-L-alanine + L-Glutamate <=> gamma-Glutamyl-beta-cyanoalanine + H2O (R03970, EC 2.3.2.2). Catalysed by gamma-glutamyltranspeptidase / glutathione hydrolase: ggt (CYA_2484).
3-Aminopropiononitrile => gamma-Glutamyl-beta-aminopropiononitrile. 3-Aminopropiononitrile + L-Glutamate <=> gamma-Glutamyl-beta-aminopropiononitrile + H2O (R03971, EC 2.3.2.2). Catalysed by gamma-glutamyltranspeptidase / glutathione hydrolase: ggt.
Dhurrin => (S)-4-Hydroxymandelonitrile. Dhurrin + H2O <=> (S)-4-Hydroxymandelonitrile + beta-D-Glucose (R10035, EC 3.2.1.21). Catalysed by beta-glucosidase: CYA_2629.
Glycine <=> L-Serine. 5,10-Methylenetetrahydrofolate + Glycine + H2O <=> Tetrahydrofolate + L-Serine (R00945, EC 2.1.2.1). Catalysed by glycine hydroxymethyltransferase: glyA (CYA_2015).
Prunasin => Mandelonitrile. Prunasin + H2O <=> Mandelonitrile + D-Glucose (R02558, EC 3.2.1.21). Catalysed by beta-glucosidase: CYA_2629.
Amygdalin => Prunasin. Prunasin + D-Glucose <=> Amygdalin + H2O (R02985, EC 3.2.1.21). Catalysed by beta-glucosidase: CYA_2629.
Lotaustralin => (2R)-2-Hydroxy-2-methylbutanenitrile. Lotaustralin + H2O <=> (2R)-2-Hydroxy-2-methylbutanenitrile + beta-D-Glucose (R10039, EC 3.2.1.21). Catalysed by beta-glucosidase: CYA_2629.
Linamarin => Acetone cyanohydrin. Linamarin + H2O <=> Acetone cyanohydrin + beta-D-Glucose (R10040, EC 3.2.1.21). Catalysed by beta-glucosidase: CYA_2629.

The pathway described above: Cyanoamino acid metabolism - Synechococcus sp. JA-3-3Ab
KEGG pathway cya00460
Class: Metabolism > Metabolism of other amino acids
